# Biosynthesis of secondary metabolites - Euzebyella marina (part 2 of 2)
KEGG pathway emar01110
Organism: Euzebyella marina (Prokaryotes > Bacteria > Bacteroidota > Euzebyella)
Projected from a reference pathway through KEGG orthologs, so not all of it need apply to this organism.

Further reactions:
  trans,trans-Farnesyl diphosphate <=> all-trans-Octaprenyl diphosphate. trans,trans-Farnesyl diphosphate + 5 Isopentenyl diphosphate <=> all-trans-Octaprenyl diphosphate + 5 Diphosphate (R09248, EC 2.5.1.90). Catalysed by octaprenyl-diphosphate synthase: D1013_05515.
  S-Farnesyl protein <=> Protein C-terminal S-farnesyl-L-cysteine. S-Farnesyl protein + H2O <=> Protein C-terminal S-farnesyl-L-cysteine + Peptide (R09845, EC 3.4.24.84). Catalysed by STE24 endopeptidase: D1013_14595.
  Acyl-carrier protein + Malonyl-CoA <=> Malonyl-[acyl-carrier protein]. Malonyl-CoA + Acyl-carrier protein <=> CoA + Malonyl-[acyl-carrier protein] (R01626, EC 2.3.1.39). Catalysed by [acyl-carrier-protein] S-malonyltransferase: fabD (D1013_04055).
  Acetyl-CoA <=> Malonyl-CoA. ATP + Acetyl-CoA + HCO3- <=> ADP + Orthophosphate + Malonyl-CoA (R00742, EC 6.4.1.2). Catalysed by acetyl-CoA carboxylase, biotin carboxylase subunit: accC (D1013_00640); acetyl-CoA carboxylase carboxyl transferase subunit alpha: D1013_14910; acetyl-CoA carboxylase carboxyl transferase subunit beta: accD (D1013_05870); acetyl-CoA carboxylase biotin carboxyl carrier protein: accB (D1013_00645).
  Acetate <=> Acetyl-CoA. ATP + Acetate + CoA <=> AMP + Diphosphate + Acetyl-CoA (R00235, EC 6.2.1.1). Catalysed by acetyl-CoA synthetase: acs (D1013_14395).
  Propanoyl-CoA + Acetyl-CoA <=> 2-Methylacetoacetyl-CoA. Propanoyl-CoA + Acetyl-CoA <=> CoA + 2-Methylacetoacetyl-CoA (R00927, EC 2.3.1.16). Catalysed by acetyl-CoA acyltransferase: D1013_10535.
  cis-beta-D-Glucosyl-2-hydroxycinnamate <=> cis-2-Hydroxycinnamate. cis-beta-D-Glucosyl-2-hydroxycinnamate + H2O <=> cis-2-Hydroxycinnamate + D-Glucose (R04998, EC 3.2.1.21). Catalysed by beta-glucosidase: bglX (D1013_02900), D1013_04630; beta-glucosidase: D1013_00485.
  Acetaldehyde <=> Acetate. Acetaldehyde + NADP+ + H2O <=> Acetate + NADPH + H+ (R00711, EC 1.2.1.-). Catalysed by aldehyde dehydrogenase: D1013_12305.
  Malonyl-CoA <=> Dodecanoyl-[acyl-carrier protein]. Malonyl-CoA + Acetyl-CoA <=> Dodecanoyl-[acyl-carrier protein] (R11671). Catalysed by 3-oxoacyl-[acyl-carrier protein] reductase: D1013_04965, fabG (D1013_11870), D1013_17365, fabG (D1013_18970); enoyl-[acyl-carrier protein] reductase I: D1013_11135; [acyl-carrier-protein] S-malonyltransferase: fabD.
  L-Aspartate <=> Oxaloacetate. L-Aspartate + 2-Oxoglutarate <=> Oxaloacetate + L-Glutamate (R00355, EC 2.6.1.1). Catalysed by aspartate aminotransferase: D1013_05910, D1013_06175.
  Oxaloacetate <=> Phosphoenolpyruvate. ATP + Oxaloacetate <=> ADP + Phosphoenolpyruvate + CO2 (R00341, EC 4.1.1.49). Catalysed by phosphoenolpyruvate carboxykinase (ATP): pckA (D1013_19495).
  Pyruvate <=> Phosphoenolpyruvate. ATP + Pyruvate <=> ADP + Phosphoenolpyruvate (R00200, EC 2.7.1.40). Catalysed by pyruvate kinase: pyk (D1013_00605).
  Pyruvate <=> Acetyl-CoA. Pyruvate + CoA + NAD+ <=> Acetyl-CoA + CO2 + NADH + H+ (R00209, EC 1.2.1.104). Catalysed by pyruvate dehydrogenase E1 component subunit alpha: pdhA (D1013_05105); pyruvate dehydrogenase E1 component subunit beta: D1013_05260; dihydrolipoyl dehydrogenase: lpdA; pyruvate dehydrogenase E2 component (dihydrolipoyllysine-residue acetyltransferase): D1013_05110.
  Sinapyl alcohol <=> Syringyl lignin (R03919, EC 1.11.1.21). Catalysed by catalase-peroxidase: katG (D1013_01430).
  L-Tyrosine <=> 3-(4-Hydroxyphenyl)pyruvate. L-Tyrosine + 2-Oxoglutarate <=> 3-(4-Hydroxyphenyl)pyruvate + L-Glutamate (R00734, EC 2.6.1.1, 2.6.1.9). Catalysed by aspartate aminotransferase: D1013_05910, D1013_06175; histidinol-phosphate aminotransferase: hisC, D1013_15810.
  Coniferyl alcohol <=> Guaiacyl lignin (R02596, EC 1.11.1.21). Catalysed by catalase-peroxidase: katG.
  4-Coumaryl alcohol <=> p-Hydroxyphenyl lignin (R04007, EC 1.11.1.21). Catalysed by catalase-peroxidase: katG.
  all-trans-Neurosporene <=> beta-Zeacarotene (R04801, EC 5.5.1.19). Catalysed by lycopene beta-cyclase: D1013_02200.
  Dimethylallyl diphosphate <=> tRNA containing 6-isopentenyladenosine. Dimethylallyl diphosphate + tRNA adenine <=> Diphosphate + tRNA containing 6-isopentenyladenosine (R01122, EC 2.5.1.75). Catalysed by tRNA dimethylallyltransferase: miaA (D1013_11170).
  Menaquinone <=> Menaquinol. Menaquinone + H+ + NADH <=> Menaquinol + NAD+ (R02964, EC 1.6.5.2). Catalysed by NAD(P)H dehydrogenase (quinone): D1013_05700; NAD(P)H dehydrogenase (quinone): D1013_16935.
  Phylloquinol <=> Phylloquinone. Phylloquinone + NADH + H+ <=> Phylloquinol + NAD+ (R03816, EC 1.6.5.2). Catalysed by NAD(P)H dehydrogenase (quinone): D1013_05700; NAD(P)H dehydrogenase (quinone): D1013_16935.
  2-Oxoglutarate <=> Succinyl-CoA. 2-Oxoglutarate + CoA + NAD+ <=> Succinyl-CoA + CO2 + NADH + H+ (R08549, EC 1.2.1.105). Catalysed by 2-oxoglutarate dehydrogenase E1 component: D1013_03635; dihydrolipoyl dehydrogenase: lpdA; 2-oxoglutarate dehydrogenase E2 component (dihydrolipoamide succinyltransferase): D1013_03640, D1013_06690.
  L-Glutamate <=> 2-Oxoglutarate. 2 L-Glutamate + NADP+ <=> L-Glutamine + 2-Oxoglutarate + NADPH + H+ (R00114, EC 1.4.1.13). Catalysed by glutamate synthase (NADPH) large chain: D1013_05030; glutamate synthase (NADPH) small chain: D1013_05025.
  L-Glutamate <=> L-Glutamyl 5-phosphate. ATP + L-Glutamate <=> ADP + L-Glutamyl 5-phosphate (R00239, EC 2.7.2.11). Catalysed by glutamate 5-kinase: proB (D1013_16405), proB (D1013_18220).
  N-Acetyl-L-glutamate <=> N-Acetyl-L-glutamate 5-phosphate. ATP + N-Acetyl-L-glutamate <=> ADP + N-Acetyl-L-glutamate 5-phosphate (R02649, EC 2.7.2.8). Catalysed by acetylglutamate kinase: argB (D1013_18235).
  Uroporphyrinogen I <=> Coproporphyrinogen I. Uroporphyrinogen I <=> Coproporphyrinogen I + 4 CO2 (R04972, EC 4.1.1.37). Catalysed by uroporphyrinogen decarboxylase: hemE.
  Protoporphyrin <=> Magnesium protoporphyrin. ATP + Protoporphyrin + Magnesium cation + H2O <=> ADP + Orthophosphate + Magnesium protoporphyrin + 2 H+ (R03877, EC 6.6.1.1). Catalysed by magnesium chelatase subunit I: D1013_12005.
  Heme <=> Heme O. Heme + H2O + trans,trans-Farnesyl diphosphate <=> Heme O + Diphosphate (R07411, EC 2.5.1.141). Catalysed by heme o synthase: cyoE (D1013_03915).
  Heme O <=> Heme A. Heme O + H2O + 2 Acceptor <=> Heme A + 2 Reduced acceptor (R07412, EC 1.17.99.9). Catalysed by heme a synthase: D1013_15730.
  3-Phospho-D-glycerate <=> 3-Phospho-D-glyceroyl phosphate. ATP + 3-Phospho-D-glycerate <=> ADP + 3-Phospho-D-glyceroyl phosphate (R01512, EC 2.7.2.3). Catalysed by phosphoglycerate kinase: D1013_01095.
  3-Phospho-D-glycerate <=> 3-Phosphonooxypyruvate. 3-Phospho-D-glycerate + NAD+ <=> 3-Phosphonooxypyruvate + NADH + H+ (R01513, EC 1.1.1.95). Catalysed by D-3-phosphoglycerate dehydrogenase / 2-oxoglutarate reductase: D1013_10870, D1013_11700, D1013_18715.
  L-Serine <=> Pyruvate. L-Serine <=> Pyruvate + Ammonia (R00220, EC 4.3.1.17, 4.3.1.19). Catalysed by L-serine dehydratase: D1013_11385; threonine dehydratase: D1013_12810.
  O-Phospho-L-serine <=> 3-Phosphonooxypyruvate. O-Phospho-L-serine + 2-Oxoglutarate <=> 3-Phosphonooxypyruvate + L-Glutamate (R04173, EC 2.6.1.52). Catalysed by phosphoserine aminotransferase: D1013_11705.
  L-Serine <=> L-Cysteine. L-Serine + Hydrogen sulfide <=> L-Cysteine + H2O (R00891, EC 4.2.1.22). Catalysed by cystathionine beta-synthase: D1013_13265, D1013_16855.
  L-Serine <=> L-Cystathionine. L-Serine + L-Homocysteine <=> L-Cystathionine + H2O (R01290, EC 4.2.1.22). Catalysed by cystathionine beta-synthase: D1013_13265, D1013_16855.
  L-Cystathionine <=> L-Cysteine. L-Cystathionine + H2O <=> L-Cysteine + Ammonia + 2-Oxobutanoate (R01001, EC 4.4.1.1). Catalysed by cystathionine gamma-lyase: D1013_20095.
  L-Homocysteine <=> L-Methionine. 5-Methyltetrahydrofolate + L-Homocysteine <=> Tetrahydrofolate + L-Methionine (R00946, EC 2.1.1.13). Catalysed by 5-methyltetrahydrofolate--homocysteine methyltransferase: D1013_05375, D1013_05385.
  2-(2'-Methylthio)ethylmalic acid <=> 3-(2'-Methylthio)ethylmalic acid (R08620, EC 4.2.1.170). Catalysed by 3-isopropylmalate/(R)-2-methylmalate dehydratase large subunit: leuC.
  2-Oxo-5-methylthiopentanoic acid <=> Homomethionine. 2-Oxo-5-methylthiopentanoic acid + L-Amino acid <=> Homomethionine + 2-Oxo acid (R08622, EC 2.6.1.-). Catalysed by branched-chain amino acid aminotransferase: D1013_13635, D1013_16070.
  L-Homocysteine <=> L-Methionine. 5-Methyltetrahydropteroyltri-L-glutamate + L-Homocysteine <=> Tetrahydropteroyltri-L-glutamate + L-Methionine (R04405, EC 2.1.1.14). Catalysed by 5-methyltetrahydropteroyltriglutamate--homocysteine methyltransferase: D1013_17070.
  D-Glycerate <=> 2-Phospho-D-glycerate. D-Glycerate + ATP <=> 2-Phospho-D-glycerate + ADP (R08572, EC 2.7.1.165). Catalysed by glycerate 2-kinase: D1013_13005.
  2-Phospho-D-glycerate <=> Phosphoenolpyruvate. 2-Phospho-D-glycerate <=> Phosphoenolpyruvate + H2O (R00658, EC 4.2.1.11). Catalysed by enolase 1/2/3: D1013_17105.
  2-Phospho-D-glycerate <=> 3-Phospho-D-glycerate (R01518, EC 5.4.2.12). Catalysed by 2,3-bisphosphoglycerate-independent phosphoglycerate mutase: D1013_06000.
  Ammonia <=> L-Glutamine. L-Glutamine + H2O <=> L-Glutamate + Ammonia (R00256, EC 3.5.1.2, 6.3.5.5). Catalysed by glutaminase: D1013_08120; carbamoyl-phosphate synthase large subunit: D1013_10675, D1013_14195; carbamoyl-phosphate synthase small subunit: D1013_17110.
  L-Proline <=> (S)-1-Pyrroline-5-carboxylate. L-Proline + NAD+ <=> (S)-1-Pyrroline-5-carboxylate + NADH + H+ (R01248, EC 1.5.1.2). Catalysed by pyrroline-5-carboxylate reductase: D1013_16400, proC (D1013_18205).
  L-Proline <=> (S)-1-Pyrroline-5-carboxylate. L-Proline + NADP+ <=> (S)-1-Pyrroline-5-carboxylate + NADPH + H+ (R01251, EC 1.5.1.2). Catalysed by pyrroline-5-carboxylate reductase: D1013_16400, proC.
  L-Proline <=> (S)-1-Pyrroline-5-carboxylate. L-Proline + Quinone <=> (S)-1-Pyrroline-5-carboxylate + Hydroquinone (R01253, EC 1.5.5.2). Catalysed by proline dehydrogenase: D1013_11805.
  ATP + Glycerol <=> ADP + sn-Glycerol 3-phosphate (R00847, EC 2.7.1.30). Catalysed by glycerol kinase: glpK (D1013_00050), glpK (D1013_13915), glpK (D1013_20185).
  CDP-diacylglycerol <=> Phosphatidylserine. CDP-diacylglycerol + L-Serine <=> CMP + Phosphatidylserine (R01800, EC 2.7.8.8). Catalysed by CDP-diacylglycerol---serine O-phosphatidyltransferase: D1013_15405.
  Phosphatidylserine <=> Phosphatidylethanolamine. Phosphatidylserine <=> Phosphatidylethanolamine + CO2 (R02055, EC 4.1.1.65). Catalysed by phosphatidylserine decarboxylase: D1013_06220.
  Phosphatidate <=> CDP-diacylglycerol. CTP + Phosphatidate <=> Diphosphate + CDP-diacylglycerol (R01799, EC 2.7.7.41). Catalysed by phosphatidate cytidylyltransferase: D1013_06225.
  Phosphatidate <=> 1-Acyl-sn-glycerol 3-phosphate. Phosphatidate + CoA <=> 1-Acyl-sn-glycerol 3-phosphate + Acyl-CoA (R02241, EC 2.3.1.51). Catalysed by 1-acyl-sn-glycerol-3-phosphate acyltransferase: D1013_01425, D1013_01850, D1013_15955.
  1,2-Diacyl-sn-glycerol <=> Phosphatidate. ATP + 1,2-Diacyl-sn-glycerol <=> ADP + Phosphatidate (R02240, EC 2.7.1.107). Catalysed by diacylglycerol kinase (ATP): D1013_12950; diacylglycerol kinase (ATP): D1013_09380.
  Phosphatidylcholine <=> (9Z,12Z,15Z)-Octadecatrienoic acid. Phosphatidylcholine + H2O <=> 1-Acyl-sn-glycero-3-phosphocholine + (9Z,12Z,15Z)-Octadecatrienoic acid (R07859, EC 3.1.1.4). Catalysed by phospholipase A1/A2: D1013_16645.
  Phosphatidylcholine <=> (9Z,12Z,15Z)-Octadecatrienoic acid. Phosphatidylcholine + H2O <=> 2-Acyl-sn-glycero-3-phosphocholine + (9Z,12Z,15Z)-Octadecatrienoic acid (R07860, EC 3.1.1.32). Catalysed by phospholipase A1/A2: D1013_16645.
  ADP <=> ATP. ATP + NDP <=> ADP + Nucleoside triphosphate (R00331, EC 2.7.4.6). Catalysed by nucleoside-diphosphate kinase: D1013_14485.
  L-Ornithine <=> L-Glutamate 5-semialdehyde. L-Ornithine + 2-Oxoglutarate <=> L-Glutamate 5-semialdehyde + L-Glutamate (R00667, EC 2.6.1.13). Catalysed by ornithine--oxo-acid transaminase: rocD (D1013_14740).
  L-Glutamate 5-semialdehyde <=> L-Glutamyl 5-phosphate. L-Glutamate 5-semialdehyde + Orthophosphate + NADP+ <=> L-Glutamyl 5-phosphate + NADPH + H+ (R03313, EC 1.2.1.41). Catalysed by glutamate-5-semialdehyde dehydrogenase: D1013_16410, D1013_18215.
  N-Acetyl-L-glutamate 5-semialdehyde <=> N-Acetyl-L-glutamate 5-phosphate. N-Acetyl-L-glutamate 5-semialdehyde + Orthophosphate + NADP+ <=> N-Acetyl-L-glutamate 5-phosphate + NADPH + H+ (R03443, EC 1.2.1.38). Catalysed by N-acetyl-gamma-glutamyl-phosphate reductase: D1013_18200.
  S-Adenosylmethioninamine + Putrescine <=> Spermidine. S-Adenosylmethioninamine + Putrescine <=> 5'-Methylthioadenosine + Spermidine (R01920, EC 2.5.1.16). Catalysed by spermidine synthase: D1013_07685.
  sn-Glycerol 3-phosphate <=> Glycerone phosphate. sn-Glycerol 3-phosphate + NAD+ <=> Glycerone phosphate + NADH + H+ (R00842, EC 1.1.1.94). Catalysed by glycerol-3-phosphate dehydrogenase (NAD(P)+): D1013_00040, D1013_20175.
  sn-Glycerol 3-phosphate <=> Glycerone phosphate. sn-Glycerol 3-phosphate + NADP+ <=> Glycerone phosphate + NADPH + H+ (R00844, EC 1.1.1.94). Catalysed by glycerol-3-phosphate dehydrogenase (NAD(P)+): D1013_00040, D1013_20175.
  sn-Glycerol 3-phosphate <=> Glycerone phosphate. sn-Glycerol 3-phosphate + FAD <=> Glycerone phosphate + FADH2 (R00848, EC 1.1.5.3). Catalysed by glycerol-3-phosphate dehydrogenase: D1013_00045, D1013_20180.
  D-Ribulose 5-phosphate <=> D-Xylulose 5-phosphate (R01529, EC 5.1.3.1). Catalysed by ribulose-phosphate 3-epimerase: D1013_05850.
  2-Polyprenyl-6-methoxy-1,4-benzoquinone <=> 2-Polyprenyl-3-methyl-6-methoxy-1,4-benzoquinone. 2-Polyprenyl-6-methoxy-1,4-benzoquinone + S-Adenosyl-L-methionine <=> 2-Polyprenyl-3-methyl-6-methoxy-1,4-benzoquinone + S-Adenosyl-L-homocysteine (R08774). Catalysed by demethylmenaquinone methyltransferase / 2-methoxy-6-polyprenyl-1,4-benzoquinol methylase: ubiE.
  D-Fructose 6-phosphate <=> D-Fructose 1,6-bisphosphate. ATP + D-Fructose 6-phosphate <=> ADP + D-Fructose 1,6-bisphosphate (R00756, EC 2.7.1.11). Catalysed by 6-phosphofructokinase 1: pfkA (D1013_14275).
  D-Fructose 1,6-bisphosphate <=> Glycerone phosphate + D-Glyceraldehyde 3-phosphate (R01068, EC 4.1.2.13). Catalysed by fructose-bisphosphate aldolase, class II: D1013_05875; fructose-bisphosphate aldolase, class I: D1013_07585.
  D-Glyceraldehyde 3-phosphate <=> Glycerone phosphate (R01015, EC 5.3.1.1). Catalysed by triosephosphate isomerase (TIM): D1013_16330.
  D-Glyceraldehyde 3-phosphate <=> 3-Phospho-D-glyceroyl phosphate. D-Glyceraldehyde 3-phosphate + Orthophosphate + NAD+ <=> 3-Phospho-D-glyceroyl phosphate + NADH + H+ (R01061, EC 1.2.1.12, 1.2.1.59). Catalysed by glyceraldehyde 3-phosphate dehydrogenase (phosphorylating): gap (D1013_06140), gap (D1013_14270); glyceraldehyde-3-phosphate dehydrogenase (NAD(P)+) (phosphorylating): D1013_07590.
  D-Glyceraldehyde 3-phosphate <=> 3-Phospho-D-glyceroyl phosphate. D-Glyceraldehyde 3-phosphate + Orthophosphate + NADP+ <=> 3-Phospho-D-glyceroyl phosphate + NADPH + H+ (R01063, EC 1.2.1.59). Catalysed by glyceraldehyde-3-phosphate dehydrogenase (NAD(P)+) (phosphorylating): D1013_07590.
  D-Glyceraldehyde 3-phosphate + D-Fructose 6-phosphate <=> D-Erythrose 4-phosphate + D-Xylulose 5-phosphate. D-Fructose 6-phosphate + D-Glyceraldehyde 3-phosphate <=> D-Erythrose 4-phosphate + D-Xylulose 5-phosphate (R01067, EC 2.2.1.1). Catalysed by transketolase: D1013_13950, D1013_13955, D1013_14930, D1013_14935.
  D-Glyceraldehyde 3-phosphate + Sedoheptulose 7-phosphate <=> D-Xylulose 5-phosphate + D-Ribose 5-phosphate. Sedoheptulose 7-phosphate + D-Glyceraldehyde 3-phosphate <=> D-Ribose 5-phosphate + D-Xylulose 5-phosphate (R01641, EC 2.2.1.1). Catalysed by transketolase: D1013_13950, D1013_13955, D1013_14930, D1013_14935.
  D-Ribose 5-phosphate <=> 5-Phospho-alpha-D-ribose 1-diphosphate. ATP + D-Ribose 5-phosphate <=> AMP + 5-Phospho-alpha-D-ribose 1-diphosphate (R01049, EC 2.7.6.1). Catalysed by ribose-phosphate pyrophosphokinase: D1013_07515, D1013_18645.
  D-Ribose 5-phosphate <=> D-Ribulose 5-phosphate (R01056, EC 5.3.1.6). Catalysed by ribose 5-phosphate isomerase B: D1013_00970.
  D-Glyceraldehyde 3-phosphate + Sedoheptulose 7-phosphate <=> D-Erythrose 4-phosphate + D-Fructose 6-phosphate. Sedoheptulose 7-phosphate + D-Glyceraldehyde 3-phosphate <=> D-Erythrose 4-phosphate + D-Fructose 6-phosphate (R08575, EC 2.2.1.2). Catalysed by transaldolase: fsa (D1013_11290).
  D-Fructose 6-phosphate <=> D-Fructose 1,6-bisphosphate. D-Fructose 1,6-bisphosphate + H2O <=> D-Fructose 6-phosphate + Orthophosphate (R00762, EC 3.1.3.11). Catalysed by fructose-1,6-bisphosphatase I: D1013_18760.
  2-Oxoadipate <=> Glutaryl-CoA. 2-Oxoadipate + CoA + NAD+ <=> Glutaryl-CoA + CO2 + NADH + H+ (R01933, EC 1.2.1.-). Catalysed by dihydrolipoyl dehydrogenase: lpdA; 2-oxoglutarate dehydrogenase E2 component (dihydrolipoamide succinyltransferase): D1013_03640, D1013_06690.
  Glutaryl-CoA <=> Crotonoyl-CoA. Glutaryl-CoA + Electron-transferring flavoprotein <=> Crotonoyl-CoA + Reduced electron-transferring flavoprotein + CO2 (R02488, EC 1.3.8.6). Catalysed by glutaryl-CoA dehydrogenase: D1013_18450.
  N6-(L-1,3-Dicarboxypropyl)-L-lysine <=> L-Lysine. N6-(L-1,3-Dicarboxypropyl)-L-lysine + NAD+ + H2O <=> L-Lysine + 2-Oxoglutarate + NADH + H+ (R00715, EC 1.5.1.7). Catalysed by saccharopine dehydrogenase (NAD+, L-lysine forming): D1013_16660.
  Deacetylcephalosporin C <=> Cephalosporin C. Cephalosporin C + H2O <=> Deacetylcephalosporin C + Acetate (R03062, EC 3.1.1.41). Catalysed by cephalosporin-C deacetylase: D1013_18815.
  Indole <=> L-Tryptophan. L-Serine + Indole <=> L-Tryptophan + H2O (R00674, EC 4.2.1.20). Catalysed by tryptophan synthase alpha chain: D1013_06330; tryptophan synthase beta chain: trpB; tryptophan synthase beta chain: D1013_01990.
  L-Arginine <=> Agmatine. L-Arginine <=> Agmatine + CO2 (R00566, EC 4.1.1.19). Catalysed by arginine decarboxylase: D1013_02770.
  Agmatine <=> Putrescine. Agmatine + H2O <=> Putrescine + Urea (R01157, EC 3.5.3.11). Catalysed by agmatinase: speB (D1013_02775).
  Agmatine <=> N-Carbamoylputrescine. Agmatine + H2O <=> N-Carbamoylputrescine + Ammonia (R01416, EC 3.5.3.12). Catalysed by agmatine deiminase: D1013_19285.
  N1-(3-Aminopropyl)agmatine <=> Spermidine. N1-(3-Aminopropyl)agmatine + H2O <=> Spermidine + Urea (R10347, EC 3.5.3.24). Catalysed by N1-aminopropylagmatine ureohydrolase: speB.
  Prephenate <=> 3-(4-Hydroxyphenyl)pyruvate. Prephenate + NAD+ <=> 3-(4-Hydroxyphenyl)pyruvate + CO2 + NADH + H+ (R01728, EC 1.3.1.12). Catalysed by prephenate dehydrogenase: D1013_05435.
  Isocitrate <=> Oxalosuccinate. Isocitrate + NADP+ <=> Oxalosuccinate + NADPH + H+ (R01899, EC 1.1.1.42). Catalysed by isocitrate dehydrogenase: D1013_10975.
  Oxalosuccinate <=> 2-Oxoglutarate. Oxalosuccinate <=> 2-Oxoglutarate + CO2 (R00268, EC 1.1.1.42). Catalysed by isocitrate dehydrogenase: D1013_10975.
  (S)-Malate <=> Fumarate. (S)-Malate <=> Fumarate + H2O (R01082, EC 4.2.1.2). Catalysed by fumarate hydratase, class II: fumC (D1013_13325).
  D-Glucose 1-phosphate <=> alpha-D-Glucose 6-phosphate (R00959, EC 5.4.2.2). Catalysed by phosphoglucomutase: D1013_10610.
  alpha-D-Glucose 6-phosphate <=> beta-D-Glucose 6-phosphate (R02739, EC 5.3.1.9). Catalysed by glucose-6-phosphate isomerase: D1013_20010.
  beta-D-Glucose 6-phosphate <=> D-Glucono-1,5-lactone 6-phosphate. beta-D-Glucose 6-phosphate + NADP+ <=> D-Glucono-1,5-lactone 6-phosphate + NADPH + H+ (R02736, EC 1.1.1.363, 1.1.1.49). Catalysed by glucose-6-phosphate 1-dehydrogenase: zwf (D1013_10700).
  D-Glucono-1,5-lactone 6-phosphate <=> 6-Phospho-D-gluconate. D-Glucono-1,5-lactone 6-phosphate + H2O <=> 6-Phospho-D-gluconate (R02035, EC 3.1.1.31). Catalysed by 6-phosphogluconolactonase: pgl (D1013_10705).
  6-Phospho-D-gluconate <=> D-Ribulose 5-phosphate. 6-Phospho-D-gluconate + NADP+ <=> D-Ribulose 5-phosphate + CO2 + NADPH + H+ (R01528, EC 1.1.1.44). Catalysed by 6-phosphogluconate dehydrogenase: D1013_10695.
  6-Phospho-D-gluconate <=> D-Ribulose 5-phosphate. 6-Phospho-D-gluconate + NAD+ <=> D-Ribulose 5-phosphate + CO2 + NADH + H+ (R10221, EC 1.1.1.343). Catalysed by 6-phosphogluconate dehydrogenase: D1013_10695.
  beta-D-Glucose 6-phosphate <=> D-Glucono-1,5-lactone 6-phosphate. beta-D-Glucose 6-phosphate + NAD+ <=> D-Glucono-1,5-lactone 6-phosphate + NADH + H+ (R10907, EC 1.1.1.363). Catalysed by glucose-6-phosphate 1-dehydrogenase: zwf.
  alpha-D-Glucose 6-phosphate <=> beta-D-Fructose 6-phosphate (R02740, EC 5.3.1.9). Catalysed by glucose-6-phosphate isomerase: D1013_20010.
  alpha-D-Glucose 6-phosphate <=> D-Fructose 6-phosphate (R13199, EC 5.3.1.9). Catalysed by glucose-6-phosphate isomerase: D1013_20010.
  D-Glucose 1-phosphate <=> D-Glucose 6-phosphate (R08639, EC 5.4.2.2). Catalysed by phosphoglucomutase: D1013_10610.
  D-Glucono-1,5-lactone <=> D-Gluconic acid. D-Glucono-1,5-lactone + H2O <=> D-Gluconic acid (R01519, EC 3.1.1.17). Catalysed by gluconolactonase: D1013_06760, D1013_15595.
  D-Gluconic acid <=> 6-Phospho-D-gluconate. ATP + D-Gluconic acid <=> ADP + 6-Phospho-D-gluconate (R01737, EC 2.7.1.12). Catalysed by gluconokinase: D1013_11165.
  D-Glucose <=> D-Glucono-1,5-lactone. D-Glucose + Ubiquinone <=> D-Glucono-1,5-lactone + Ubiquinol (R06620, EC 1.1.5.2). Catalysed by quinoprotein glucose dehydrogenase: D1013_00930, D1013_06910, D1013_08450.
  D-Glucose 6-phosphate <=> D-Fructose 6-phosphate (R00771, EC 5.3.1.9). Catalysed by glucose-6-phosphate isomerase: D1013_20010.
  myo-Inositol <=> 2,4,6/3,5-Pentahydroxycyclohexanone. myo-Inositol + NAD+ <=> 2,4,6/3,5-Pentahydroxycyclohexanone + NADH + H+ (R01183, EC 1.1.1.18). Catalysed by myo-inositol 2-dehydrogenase / D-chiro-inositol 1-dehydrogenase: D1013_10195.
  Starch <=> D-Glucose 1-phosphate. Starch + Orthophosphate <=> Amylose + D-Glucose 1-phosphate (R02111, EC 2.4.1.1). Catalysed by glycogen phosphorylase: glgP (D1013_07570).
  Starch <=> Maltose + Dextrin. Starch <=> Dextrin + Maltose (R02112, EC 3.2.1.1, 3.2.1.133). Catalysed by alpha-amylase: D1013_10830; cyclomaltodextrinase / maltogenic alpha-amylase / neopullulanase: D1013_10175.
  Maltodextrin <=> Maltose. Maltodextrin + H2O <=> Maltose (R11262, EC 3.2.1.1, 3.2.1.133). Catalysed by alpha-amylase: D1013_10830; cyclomaltodextrinase / maltogenic alpha-amylase / neopullulanase: D1013_10175.
  Succinate <=> Succinyl-CoA. ATP + Succinate + CoA <=> ADP + Orthophosphate + Succinyl-CoA (R00405, EC 6.2.1.5). Catalysed by succinyl-CoA synthetase alpha subunit: D1013_11865; succinyl-CoA synthetase beta subunit: D1013_15825.
  Succinate <=> Fumarate. Quinone + Succinate <=> Hydroquinone + Fumarate (R02164, EC 1.3.5.1). Catalysed by succinate dehydrogenase flavoprotein subunit: D1013_01535; succinate dehydrogenase iron-sulfur subunit: D1013_01540; succinate dehydrogenase cytochrome b subunit: D1013_01530.
  L-Threonine <=> Glycine. L-Threonine <=> Glycine + Acetaldehyde (R00751, EC 4.1.2.48). Catalysed by threonine aldolase: D1013_13285.
  L-Threonine <=> 2-Oxobutanoate. L-Threonine <=> 2-Oxobutanoate + Ammonia (R00996, EC 4.3.1.19). Catalysed by threonine dehydratase: D1013_12810.
  Links Echinenone and 3'-Hydroxyechinenone. Echinenone + 2 Reduced ferredoxin + H+ + Oxygen <=> 3'-Hydroxyechinenone + 2 Oxidized ferredoxin + H2O (R07561, EC 1.14.15.24). Catalysed by beta-carotene 3-hydroxylase: D1013_15315.
  Links 3'-Hydroxyechinenone and Adonixanthin. 3'-Hydroxyechinenone + 2 Reduced ferredoxin + H+ + Oxygen <=> Adonixanthin + 2 Oxidized ferredoxin + H2O (R07569, EC 1.14.15.24). Catalysed by beta-carotene 3-hydroxylase: D1013_15315.
  Echinenone <=> 3-Hydroxyechinenone. Echinenone + 2 Reduced ferredoxin + H+ + Oxygen <=> 3-Hydroxyechinenone + 2 Oxidized ferredoxin + H2O (R07562, EC 1.14.15.24). Catalysed by beta-carotene 3-hydroxylase: D1013_15315.
  3-Hydroxyechinenone <=> Adonixanthin. 3-Hydroxyechinenone + 2 Reduced ferredoxin + H+ + Oxygen <=> Adonixanthin + 2 Oxidized ferredoxin + H2O (R07570, EC 1.14.15.24). Catalysed by beta-carotene 3-hydroxylase: D1013_15315.
  Penicillin <=> 6-Aminopenicillanate. Penicillin + H2O <=> Carboxylate + 6-Aminopenicillanate (R02170, EC 3.5.1.11). Catalysed by penicillin G amidase: D1013_12885.
  Fe-coproporphyrin III <=> Coproporphyrin III. Fe-coproporphyrin III + 2 H+ <=> Coproporphyrin III + Fe2+ (R11329, EC 4.99.1.9). Catalysed by protoporphyrin/coproporphyrin ferrochelatase: D1013_01770.
  Aminofructose 6-phosphate <=> Iminoerythrose 4-phosphate. Aminofructose 6-phosphate + D-Ribose 5-phosphate <=> Iminoerythrose 4-phosphate + Sedoheptulose 7-phosphate (R06590, EC 2.2.1.1). Catalysed by transketolase: D1013_13950, D1013_13955, D1013_14930, D1013_14935.
  AMP <=> ADP. ATP + AMP <=> 2 ADP (R00127, EC 2.7.4.3). Catalysed by adenylate kinase: D1013_17395.
  IMP <=> 1-(5'-Phosphoribosyl)-5-formamido-4-imidazolecarboxamide. IMP + H2O <=> 1-(5'-Phosphoribosyl)-5-formamido-4-imidazolecarboxamide (R01127, EC 3.5.4.10). Catalysed by phosphoribosylaminoimidazolecarboxamide formyltransferase / IMP cyclohydrolase: purH (D1013_17955).
  IMP <=> Xanthosine 5'-phosphate. IMP + NAD+ + H2O <=> Xanthosine 5'-phosphate + NADH + H+ (R01130, EC 1.1.1.205). Catalysed by IMP dehydrogenase: D1013_15850.
  Xanthosine 5'-phosphate <=> Xanthosine. Xanthosine 5'-phosphate + H2O <=> Xanthosine + Orthophosphate (R02719, EC 3.1.3.5). Catalysed by 5'-nucleotidase: D1013_11090; 5'/3'-nucleotidase: surE (D1013_09400), surE (D1013_18015).
  Xanthosine <=> Xanthine. Xanthosine + Orthophosphate <=> Xanthine + alpha-D-Ribose 1-phosphate (R02297, EC 2.4.2.1). Catalysed by purine-nucleoside phosphorylase: D1013_18125.
  L-Asparagine <=> L-Aspartate. L-Asparagine + H2O <=> L-Aspartate + Ammonia (R00485, EC 3.5.1.1). Catalysed by L-asparaginase: D1013_03405, D1013_03655.
  Sulfate <=> Adenylyl sulfate. ATP + Sulfate <=> Diphosphate + Adenylyl sulfate (R00529, EC 2.7.7.4). Catalysed by sulfate adenylyltransferase subunit 1: D1013_05355; sulfate adenylyltransferase subunit 2: cysD (D1013_05350).
  L-Asparagine <=> L-Aspartate. ATP + L-Aspartate + L-Glutamine + H2O <=> AMP + Diphosphate + L-Asparagine + L-Glutamate (R00578, EC 6.3.5.4). Catalysed by asparagine synthase (glutamine-hydrolysing): D1013_16510.
  N-Acetylornithine <=> L-Ornithine. N-Acetylornithine + H2O <=> Acetate + L-Ornithine (R00669, EC 3.5.1.16). Catalysed by acetylornithine deacetylase: D1013_18240.
  Ethanol <=> Acetaldehyde. Ethanol + NADP+ <=> Acetaldehyde + NADPH + H+ (R00746, EC 1.1.1.2). Catalysed by alcohol dehydrogenase (NADP+): D1013_08525, D1013_10360, D1013_19175.
  5-Phosphoribosylamine <=> 5-Phospho-alpha-D-ribose 1-diphosphate. 5-Phosphoribosylamine + Diphosphate + L-Glutamate <=> L-Glutamine + 5-Phospho-alpha-D-ribose 1-diphosphate + H2O (R01072, EC 2.4.2.14). Catalysed by amidophosphoribosyltransferase: D1013_00565.
  L-Leucine <=> 4-Methyl-2-oxopentanoate. L-Leucine + 2-Oxoglutarate <=> 4-Methyl-2-oxopentanoate + L-Glutamate (R01090, EC 2.6.1.42). Catalysed by branched-chain amino acid aminotransferase: D1013_13635, D1013_16070.
  Butanoyl-CoA <=> Crotonoyl-CoA. Butanoyl-CoA + FAD <=> FADH2 + Crotonoyl-CoA (R01175, EC 1.3.3.6). Catalysed by acyl-CoA oxidase: D1013_03855.
  alpha-D-Glucose <=> beta-D-Glucose (R01602, EC 5.1.3.3). Catalysed by aldose 1-epimerase: D1013_04135, D1013_13455, D1013_15530.
  beta-D-Glucose <=> beta-D-Glucose 6-phosphate. Polyphosphate + beta-D-Glucose <=> Polyphosphate + beta-D-Glucose 6-phosphate (R02187, EC 2.7.1.63). Catalysed by polyphosphate glucokinase: D1013_16570.
  alpha-D-Glucose <=> alpha-D-Glucose 6-phosphate. Polyphosphate + alpha-D-Glucose <=> Polyphosphate + alpha-D-Glucose 6-phosphate (R02189, EC 2.7.1.63). Catalysed by polyphosphate glucokinase: D1013_16570.
  N-Acetylornithine <=> N-Acetyl-L-glutamate 5-semialdehyde. N-Acetylornithine + 2-Oxoglutarate <=> N-Acetyl-L-glutamate 5-semialdehyde + L-Glutamate (R02283, EC 2.6.1.11). Catalysed by acetylornithine/N-succinyldiaminopimelate aminotransferase: D1013_14620, D1013_18210.
  Prunasin <=> Mandelonitrile. Prunasin + H2O <=> Mandelonitrile + D-Glucose (R02558, EC 3.2.1.21). Catalysed by beta-glucosidase: bglX, D1013_04630; beta-glucosidase: D1013_00485.
  (R,R)-Butane-2,3-diol <=> (R)-Acetoin. (R,R)-Butane-2,3-diol + NAD+ <=> (R)-Acetoin + NADH + H+ (R02946, EC 1.1.1.4). Catalysed by (R,R)-butanediol dehydrogenase / meso-butanediol dehydrogenase / diacetyl reductase: D1013_11525.
  Prunasin <=> Amygdalin. Prunasin + D-Glucose <=> Amygdalin + H2O (R02985, EC 3.2.1.21). Catalysed by beta-glucosidase: bglX, D1013_04630; beta-glucosidase: D1013_00485.
  (S)-3-Hydroxybutanoyl-CoA <=> Crotonoyl-CoA. (S)-3-Hydroxybutanoyl-CoA <=> Crotonoyl-CoA + H2O (R03026, EC 4.2.1.150). Catalysed by short-chain-enoyl-CoA hydratase: D1013_01800.
  5-Phosphoribosylamine <=> 5'-Phosphoribosylglycinamide. ATP + 5-Phosphoribosylamine + Glycine <=> ADP + Orthophosphate + 5'-Phosphoribosylglycinamide (R04144, EC 6.3.4.13). Catalysed by phosphoribosylamine---glycine ligase: D1013_01230.
  5'-Phosphoribosylglycinamide <=> 5'-Phosphoribosyl-N-formylglycinamide. 10-Formyltetrahydrofolate + 5'-Phosphoribosylglycinamide <=> Tetrahydrofolate + 5'-Phosphoribosyl-N-formylglycinamide (R04325, EC 2.1.2.2). Catalysed by phosphoribosylglycinamide formyltransferase 1: D1013_00580.
  5'-Phosphoribosyl-N-formylglycinamide <=> 2-(Formamido)-N1-(5'-phosphoribosyl)acetamidine. ATP + 5'-Phosphoribosyl-N-formylglycinamide + L-Glutamine + H2O <=> ADP + Orthophosphate + 2-(Formamido)-N1-(5'-phosphoribosyl)acetamidine + L-Glutamate (R04463, EC 6.3.5.3). Catalysed by phosphoribosylformylglycinamidine synthase: D1013_10575.
  2-(Formamido)-N1-(5'-phosphoribosyl)acetamidine <=> Aminoimidazole ribotide. ATP + 2-(Formamido)-N1-(5'-phosphoribosyl)acetamidine <=> ADP + Orthophosphate + Aminoimidazole ribotide (R04208, EC 6.3.3.1). Catalysed by phosphoribosylformylglycinamidine cyclo-ligase: D1013_16175.
  Aminoimidazole ribotide <=> 5-Carboxyamino-1-(5-phospho-D-ribosyl)imidazole. ATP + Aminoimidazole ribotide + HCO3- <=> ADP + Orthophosphate + 5-Carboxyamino-1-(5-phospho-D-ribosyl)imidazole (R07404, EC 6.3.4.18). Catalysed by 5-(carboxyamino)imidazole ribonucleotide synthase: D1013_17400.
  5-Carboxyamino-1-(5-phospho-D-ribosyl)imidazole <=> 1-(5-Phospho-D-ribosyl)-5-amino-4-imidazolecarboxylate (R07405, EC 5.4.99.18). Catalysed by 5-(carboxyamino)imidazole ribonucleotide mutase: purE (D1013_17405).
  1-(5-Phospho-D-ribosyl)-5-amino-4-imidazolecarboxylate <=> 1-(5'-Phosphoribosyl)-5-amino-4-(N-succinocarboxamide)-imidazole. ATP + 1-(5-Phospho-D-ribosyl)-5-amino-4-imidazolecarboxylate + L-Aspartate <=> ADP + Orthophosphate + 1-(5'-Phosphoribosyl)-5-amino-4-(N-succinocarboxamide)-imidazole (R04591, EC 6.3.2.6). Catalysed by phosphoribosylaminoimidazole-succinocarboxamide synthase: D1013_13840.
  1-(5'-Phosphoribosyl)-5-amino-4-(N-succinocarboxamide)-imidazole <=> 1-(5'-Phosphoribosyl)-5-amino-4-imidazolecarboxamide. 1-(5'-Phosphoribosyl)-5-amino-4-(N-succinocarboxamide)-imidazole <=> Fumarate + 1-(5'-Phosphoribosyl)-5-amino-4-imidazolecarboxamide (R04559, EC 4.3.2.2). Catalysed by adenylosuccinate lyase: D1013_10800.
  1-(5'-Phosphoribosyl)-5-amino-4-imidazolecarboxamide <=> 1-(5'-Phosphoribosyl)-5-formamido-4-imidazolecarboxamide. 10-Formyltetrahydrofolate + 1-(5'-Phosphoribosyl)-5-amino-4-imidazolecarboxamide <=> Tetrahydrofolate + 1-(5'-Phosphoribosyl)-5-formamido-4-imidazolecarboxamide (R04560, EC 2.1.2.3). Catalysed by phosphoribosylaminoimidazolecarboxamide formyltransferase / IMP cyclohydrolase: purH.
  2-Octaprenyl-6-methoxy-1,4-benzoquinone <=> 2-Octaprenyl-3-methyl-6-methoxy-1,4-benzoquinone. 2-Octaprenyl-6-methoxy-1,4-benzoquinone + S-Adenosyl-L-methionine <=> 2-Octaprenyl-3-methyl-6-methoxy-1,4-benzoquinone + S-Adenosyl-L-homocysteine (R04990). Catalysed by demethylmenaquinone methyltransferase / 2-methoxy-6-polyprenyl-1,4-benzoquinol methylase: ubiE.
  meso-2,3-Butanediol <=> (S)-Acetoin. meso-2,3-Butanediol + NAD+ <=> (S)-Acetoin + NADH + H+ (R10504, EC 1.1.1.-). Catalysed by (R,R)-butanediol dehydrogenase / meso-butanediol dehydrogenase / diacetyl reductase: D1013_11525.
  D-Fructose <=> D-Fructose 6-phosphate. ATP + D-Fructose <=> ADP + D-Fructose 6-phosphate (R00760, EC 2.7.1.4). Catalysed by fructokinase: D1013_00130.
  Sucrose <=> D-Fructose. Sucrose + H2O <=> D-Fructose + D-Glucose (R00801, EC 3.2.1.20). Catalysed by alpha-glucosidase: D1013_02310, D1013_07065.
  UDP-glucose <=> alpha,alpha'-Trehalose 6-phosphate. UDP-glucose + alpha-D-Glucose 6-phosphate <=> UDP + alpha,alpha'-Trehalose 6-phosphate (R02737, EC 2.4.1.15). Catalysed by trehalose 6-phosphate synthase/phosphatase: D1013_10520.
  alpha,alpha'-Trehalose 6-phosphate <=> alpha,alpha-Trehalose. alpha,alpha'-Trehalose 6-phosphate + H2O <=> alpha,alpha-Trehalose + Orthophosphate (R02778, EC 3.1.3.12). Catalysed by trehalose 6-phosphate synthase/phosphatase: D1013_10520.
  (S)-3-Methyl-2-oxopentanoic acid + Enzyme N6-(lipoyl)lysine <=> [Dihydrolipoyllysine-residue (2-methylpropanoyl)transferase] S-(2-methylbutanoyl)dihydrolipoyllysine + CO2 (R04225, EC 1.2.4.4). Catalysed by 2-oxoisovalerate dehydrogenase E1 component: D1013_12490.
  Prephytoene diphosphate <=> all-trans-Phytoene + Diphosphate (R07270, EC 2.5.1.32). Catalysed by 15-cis-phytoene synthase: D1013_15310.
  Enzyme N6-(dihydrolipoyl)lysine + NAD+ <=> Enzyme N6-(lipoyl)lysine + NADH + H+ (R07618, EC 1.8.1.4). Catalysed by dihydrolipoyl dehydrogenase: lpdA.

Other genes on the map:
  D1013_19280: acyltransferase [K12251; EC 3.5.1.53]
  D1013_00765: hypothetical protein [K21162]
  D1013_02185: hypothetical protein [K21162]
  D1013_02490: hypothetical protein [K21162]
  D1013_14320: hypothetical protein [K21162]
  D1013_18355: CRTAC1 family protein [K21162]
  D1013_18360: hypothetical protein [K21162]

Modules complete in this genome:
  Lysine biosynthesis, DAP aminotransferase pathway, aspartate => lysine (M00527)
  Valine/isoleucine biosynthesis, pyruvate => valine / 2-oxobutanoate => isoleucine (M00019)
  Tryptophan biosynthesis, chorismate => tryptophan (M00023)
  C10-C20 isoprenoid biosynthesis, bacteria (M00364)
  Histidine biosynthesis, PRPP => histidine (M00026)
  Threonine biosynthesis, aspartate => homoserine => threonine (M00018)
  Heme biosynthesis, plants and bacteria, glutamate => heme (M00121)
  Lycopene biosynthesis, geranylgeranyl-PP => lycopene (M00097)
  Leucine biosynthesis, 2-oxoisovalerate => 2-oxoisocaproate (M00432)
  dTDP-L-Rha biosynthesis, Glc-1P => dTDP-L-Rha (M00793)
  Zeaxanthin biosynthesis, lycopene => beta-carotene => zeaxanthin (M01045)
